Bordetella_SEED_model (cristalzucsd/Achromobacter_xylosoxidans): Propanoate metabolism
Organism: Achromobacter
14 reactions and 22 genes.
The model file names no subsystems; reactions are grouped by the subsystem or pathway that their identifiers have in BiGG, VMH, KEGG or MetaCyc, so a group may be only a fragment of its pathway.

1. 2S 3R 3 hydroxybutane 1 2 3 tricarboxylate pyruvate lyase succinate forming (rxn00289_c0), EC 4.1.3.30
   Methylisocitrate ⇌ Pyruvate + Succinate  (cytosol_0)
   Genes: fig|222.273.peg.1479 or fig|222.273.peg.1478

2. Malonyl CoA pyruvate carboxytransferase (rxn00258_c0), EC 2.1.3.1
   Pyruvate + Malonyl-CoA ⇌ Acetyl-CoA + Oxaloacetate  (cytosol_0)
   Genes: fig|222.273.peg.639 or fig|222.273.peg.1697

3. (S)-2-Methyl-3-oxopropanoyl-CoA:pyruvate carboxyltransferase (rxn00678_c0), EC 2.1.3.1
   Pyruvate + D-methylmalonyl-CoA ⇌ Oxaloacetate + Propionyl-CoA  (cytosol_0)
   Genes: fig|222.273.peg.1697 or fig|222.273.peg.639

4. propanoyl CoA oxaloacetate C propanoyltransferase thioester hydrolysing 1 carboxyethyl forming (rxn00679_c0), EC 2.3.3.5, 4.1.3.31
   H2O + Oxaloacetate + Propionyl-CoA → CoA + H+ + 2-Methylcitrate  (cytosol_0)
   Genes: fig|222.273.peg.1477

5. 2-Hydroxybutane-1,2,3-tricarboxylate hydro-lyase (rxn03060_c0), EC 4.2.1.79
   2-Methylcitrate ⇌ H2O + cis-2-Methylaconitate  (cytosol_0)
   Genes: fig|222.273.peg.1476 or fig|222.273.peg.2172

6. (2S,3R)-3-Hydroxybutane-1,2,3-tricarboxylate hydro-lyase (rxn03061_c0), EC 4.2.1.99
   Methylisocitrate ⇌ H2O + cis-2-Methylaconitate  (cytosol_0)
   Genes: fig|222.273.peg.4299

7. propanoyl CoA phosphate propanoyltransferase (rxn00670_c0), EC 2.3.1.-, 2.3.1.222, 2.3.1.8
   Phosphate + Propionyl-CoA ⇌ CoA + Propionyl phosphate  (cytosol_0)
   Genes: fig|222.273.peg.4906 or fig|222.273.peg.2725

8. ATP propanoate phosphotransferase (rxn00985_c0), EC 2.7.2.1, 2.7.2.15
   ATP + Propionate ⇌ ADP + Propionyl phosphate  (cytosol_0)
   Genes: fig|222.273.peg.4907 or fig|222.273.peg.4908

9. Propanoate:CoA ligase (ADP-forming) (rxn00669_c0), EC 6.2.1.13
   ATP + CoA + Propionate ⇌ ADP + Phosphate + Propionyl-CoA  (cytosol_0)
   Genes: fig|222.273.peg.1431 and unknown gene

10. 3 oxopropanoate NADP plus oxidoreductase CoA malonylating (rxn00532_c0), EC 1.2.1.-, 1.2.1.18, 1.2.1.75
   NADP + CoA + 3-Oxopropanoate ⇌ NADPH + H+ + Malonyl-CoA  (cytosol_0)
   Genes: fig|222.273.peg.2160

11. glycerone phosphate phosphate lyase methylglyoxal forming (rxn00748_c0), EC 4.2.3.3
   Glycerone-phosphate → Phosphate + 2-Oxopropanal  (cytosol_0)
   Genes: fig|222.273.peg.3859

12. (S)-Methylmalonyl-CoA hydrolase (rxn01995_c0), EC 3.1.2.17
   H2O + D-methylmalonyl-CoA ⇌ CoA + H+ + Methylmalonate  (cytosol_0)
   Genes: fig|222.273.peg.908 or fig|222.273.peg.373

13. 2-Hydroxybutyrate:NAD+ oxidoreductase (rxn00741_c0), EC 1.1.1.27
   NAD + 2-Hydroxybutyrate ⇌ NADH + H+ + 2-Oxobutyrate  (cytosol_0)
   Genes: fig|222.273.peg.2358 or fig|222.273.peg.3723 or fig|222.273.peg.20 or fig|222.273.peg.3125 or fig|222.273.peg.5551

14. propanoyl CoA formate C propanoyltransferase (rxn04794_c0), EC 2.3.1.-, 2.3.1.54
   2-Oxobutyrate + CoA → Formate + Propionyl-CoA  (cytosol_0)
   Genes: unknown gene

Genes: fig|222.273.peg.639, fig|222.273.peg.1697, fig|222.273.peg.1477, fig|222.273.peg.1479, fig|222.273.peg.1478, fig|222.273.peg.2160, fig|222.273.peg.3859, fig|222.273.peg.4906, fig|222.273.peg.2725, fig|222.273.peg.1431, fig|222.273.peg.1476, fig|222.273.peg.2172, fig|222.273.peg.4907, fig|222.273.peg.4908, fig|222.273.peg.4299, fig|222.273.peg.908, fig|222.273.peg.373, fig|222.273.peg.2358, fig|222.273.peg.3723, fig|222.273.peg.20, fig|222.273.peg.3125, fig|222.273.peg.5551